AGORA 1.03 Bacillus altitudinis 41KF2b: Ubiquinone and other terpenoid-quinone biosynthesis
Organism: Bacillus altitudinis 41KF2b
16 reactions and 7 genes.

1. S-adenosylmethione:2-demthylmenaquinone methyltransferase (menaquinone 8) (AMMQT8r)
   2-Demethylmenaquinone 8 + S-Adenosyl-L-methionine <=> S-Adenosyl-L-homocysteine + H+ + Menaquinone 8  (cytosol)
   Genes: unknown gene

2. Hydroxybenzoate octaprenyltransferase (HBZOPT), EC 2.5.1.39
   4-hydroxybenzoate + all-trans-Octaprenyl diphosphate => 3-Octaprenyl-4-hydroxybenzoate + Diphosphate  (cytosol)
   Genes: unknown gene

3. Octaprenyl-hydroxybenzoate decarboxylase (OPHBDC), EC 4.1.1.98
   3-Octaprenyl-4-hydroxybenzoate + H+ => 2-Octaprenylphenol + CO2  (cytosol)
   Genes: unknown gene

4. 2-Octaprenylphenol hydroxylase (anaerobic) (OPHHX3)
   2-Octaprenylphenol + 2 ATP + 3 H2O + NAD+ => 2-Octaprenyl-6-hydroxyphenol + 2 ADP + 3 H+ + NADH + 2 phosphate  (cytosol)

5. 2-octaprenyl-6-hydroxyphenol methylase (OHPHM), EC 2.1.1.222
   2-Octaprenyl-6-hydroxyphenol + S-Adenosyl-L-methionine => 2-Octaprenyl-6-methoxyphenol + S-Adenosyl-L-homocysteine + H+  (cytosol)
   Genes: unknown gene

6. 2-octaprenyl-6-methoxyphenol hydroxylase (anaerobic) (OMPHHX3)
   2-Octaprenyl-6-methoxyphenol + 2 ATP + 3 H2O + NAD+ => 2-Octaprenyl-6-methoxy-1,4-benzoquinol + 2 ADP + 3 H+ + NADH + 2 phosphate  (cytosol)

7. 2-Octaprenyl-6-methoxy-benzoquinol methylase (OMBZLM), EC 2.1.1.201
   2-Octaprenyl-6-methoxy-1,4-benzoquinol + S-Adenosyl-L-methionine => 2-Octaprenyl-3-methyl-6-methoxy- 1,4-benzoquinol + S-Adenosyl-L-homocysteine + H+  (cytosol)

8. 2-Octaprenyl-3-methyl-6-methoxy-1,4-benzoquinol hydroxylase (anaerobic) (OMMBLHX3)
   2-Octaprenyl-3-methyl-6-methoxy- 1,4-benzoquinol + 2 ATP + 3 H2O + NAD+ => 2-Octaprenyl-3-methyl-5-hydroxy-6-methoxy-1,4-benzoquinol + 2 ADP + 3 H+ + NADH + 2 phosphate  (cytosol)

9. 3-Dimethylubiquinonol 3-methyltransferase (DMQMT), EC 2.1.1.64
   2-Octaprenyl-3-methyl-5-hydroxy-6-methoxy-1,4-benzoquinol + S-Adenosyl-L-methionine => S-Adenosyl-L-homocysteine + H+ + Ubiquinol-8  (cytosol)

10. isochorismate synthase (ICHORS), EC 5.4.4.2
   chorismate <=> Isochorismate  (cytosol)
   Genes: g.239788.CDS.1618

11. 2-succinyl-5-enolpyruvyl-6-hydroxy-3-cyclohexene-1-carboxylic-acid synthase (SEPHCHS)
   2-Oxoglutarate + H+ + Isochorismate => 2-Succinyl-5-enolpyruvyl-6-hydroxy-3-cyclohexene-1-carboxylate + CO2  (cytosol)
   Genes: g.239788.CDS.992

12. 2-succinyl-6-hydroxy-2,4-cyclohexadiene-1-carboxylate synthase (SHCHCS3), EC 4.2.99.20
   2-Succinyl-5-enolpyruvyl-6-hydroxy-3-cyclohexene-1-carboxylate => 2-Succinyl-6-hydroxy-2,4-cyclohexadiene-1-carboxylate + pyruvate  (cytosol)
   Genes: g.239788.CDS.1368

13. O-succinylbenzoate-CoA synthase (SUCBZS), EC 4.2.1.113
   2-Succinyl-6-hydroxy-2,4-cyclohexadiene-1-carboxylate => H2O + o-Succinylbenzoate  (cytosol)
   Genes: g.239788.CDS.1107

14. o-succinylbenzoate-CoA ligase (SUCBZL), EC 6.2.1.26
   ATP + CoA + o-Succinylbenzoate => AMP + Diphosphate + O-Succinylbenzoyl-CoA  (cytosol)
   Genes: g.239788.CDS.1076

15. naphthoate synthase (NPHS), EC 4.1.3.36
   O-Succinylbenzoyl-CoA => CoA + 1,4-Dihydroxy-2-naphthoate  (cytosol)
   Genes: g.239788.CDS.1773 or g.239788.CDS.3728

16. 1,4-dihydroxy-2-naphthoate octaprenyltransferase (DHNAOT4), EC 2.5.1.74
   1,4-Dihydroxy-2-naphthoate + H+ + all-trans-Octaprenyl diphosphate => 2-Demethylmenaquinol 8 + CO2 + Diphosphate  (cytosol)
   Genes: unknown gene